Galactose metabolism in Gardnerella vaginalis
Subsystem of 2702.101 (emmamglass/bacterialvaginosis_interactions), a genome-scale metabolic model of Gardnerella vaginalis. It holds 5 reactions and 11 genes.
The model file names no subsystems; reactions are grouped by the subsystem or pathway that their identifiers have in BiGG, VMH, KEGG or MetaCyc, so a group may be only a fragment of its pathway.
Gene identifiers with a prefix, such as lrs:PX52LOC_03356, appear to be sequence matches in KEGG and can belong to other species.

reaction | equation | compartment | EC | gene rule | PMID
Lactose galactohydrolase | beta-Lactose + H2O <-> beta D-Galactose + ALPHA-D-GLUCOSE | cytosol | 3.2.1.108 | lrs:PX52LOC_03356 or alus:STSP2_02529 or stv:V470_03170 or bbi:BBIF_0507 | -
Sucrose Alpha-Glucohydrolase | Sucrose + H2O <-> D-Fructose + ALPHA-D-GLUCOSE | cytosol | 3.2.1.10, 3.2.1.20, 3.2.1.26 | psn:Pedsa_0519 or gva:HMPREF0424_1332 | -
UDPglucose:alpha-D-galactose-1-phosphate uridylyltransferase | UDP-glucose + D-Galactose 1-phosphate <-> UDP-galactose + Glucose-1-phosphate | cytosol | 2.7.7.12 | blo:BL1643 or gvh:HMPREF9231_0439 | -
4-epimerase | UDP-glucose <-> UDP-galactose | cytosol | 5.1.3.2 | gvg:HMPREF0421_21174 | -
UDP-D-galactopyranose furanomutase | UDP-galactose <-> UDP-D-galacto-1,4-furanose | cytosol | 5.4.99.9 | gva:HMPREF0424_1179 or agv:OJF2_40660 | -